AGORA2 Clostridioides difficile ATCC 43255: Nitrogen metabolism
Organism: Clostridioides difficile ATCC 43255
5 reactions and 4 genes.

- H2O + NAD+ + Ammonium <=> 2 H+ + Hydroxylamine + NADH in the cytosol. NADH:hydroxylamine oxidoreductase, encoded by hcp [WP_003433949.1] or UAB_RS0212030.
- H+ + NADH + Nitrate => H2O + NAD+ + Nitrite in the cytosol. nitrate reductase NADH (EC 1.7.1.1), encoded by 499175.4.3530_35.peg or 499175.4.3531_36.peg.
- 6 Reduced ferredoxin + 4 H+ + 2 Nitrite => 6 Oxidized ferredoxin + 4 H2O + 2 Ammonium in the cytosol. Ferredoxin--nitrite reductase, irreversible, no gene assigned.
- 2 H+ + 3 Menaquinol 8 + Nitrite => 2 H2O + 3 Menaquinone 8 + Ammonium in the cytosol. nitrite Reductase (Menaquinole-8), no gene assigned.
- H+ + NADPH + Nitrate => H2O + NADP+ + Nitrite in the cytosol. nitrate reductase NADPH (EC 1.7.1.3), encoded by 499175.4.3530_35.peg or 499175.4.3531_36.peg.

Genes: hcp, UAB_RS0212030, 499175.4.3530_35.peg, 499175.4.3531_36.peg